Exchange and demand reactions in Gardnerella vaginalis
Subsystem of 2702.507 (emmamglass/bacterialvaginosis_interactions), a genome-scale metabolic model of Gardnerella vaginalis. It holds 113 reactions.

Boundary reactions, extracellular, both ways: Selenocysteine; Na+; Mn2+; TPP; Sphinganine 1-phosphate; fructoselysine; Dethiobiotin; Ca2+; Celloheptaose; Oxaloacetate; Tetrathionate; Malonyl-CoA; Supraene; Cl-; fe3; Farnesyldiphosphate; Catechol; Quinolinate; L-ala-L-leu; Mg; Acetyl-ACP; tetracosanoate; 5-Methyltetrahydrofolate; K+; Selenate; Tetradecenoyl-CoA; Co3+; 3-Methyl-2-oxobutanoate; L-ala-L-his; FADH2; Citrate; Ala-Ala; Farnesylfarnesylgeraniol; L-Prolinylglycine; Trithionate; Phosphopantetheine; L-alanine-D-glutamate-meso-2,6-diaminoheptanedioate-D-alanine; L-Malate; Selenite; L-ala-L-gln; 3MOP; UDP-N-acetylglucosamine; L-met-L-ala; hexadecanoyl-acp; methymenaquinol 7; Ubiquinol-8; H2O; H+; Sulfite; L-Alanine; L-Arginine; L-Asparagine; L-Aspartate; L-Cysteine; L-Glutamine; L-Glutamate; Glycine; L-Histidine; L-Isoleucine; L-Leucine; L-Lysine; L-Methionine; L-Phenylalanine; L-Proline; L-Serine; L-Threonine; L-Tryptophan; L-Tyrosine; L-Valine; D-Glucose; Co2+; Fe2+; N2; 4MOP; Cellotetraose; Putrescine; Succinate; dAMP; PACT; Niacin; LL-2,6-Diaminopimelate; Citrulline; Prephenate; 4-Hydroxybutanoate; 2-Hydroxybutyrate; 5-10-Methylenetetrahydrofolate; Galactose; Dephospho-CoA; Sarcosine; Dihydropteroate; N-Acetyl-D-glucosamine1-phosphate; Phenylpropanoate; NH3; Pantoate; FAD; 2-Dehydropantoate; O2; Sulfate; 6-hydroxymethyl dihydropterin; Ubiquinone-8.

Boundary reactions, cytosol, leaves the system: Biomass.

Boundary reactions, extracellular, leaves the system: Cytochrome c3+; 2-Oxoglutarate; Phosphate; Fumarate; (E)-Cinnamate; 1,3-Bisphospho-D-glycerate; Uracil; Cysteamine; Formate; UMP; UTP; Dihydroneopterin.